One subsystem of iE2348C_1286 (pascalaldo/bigg_models_data), a genome-scale metabolic model of an organism or community that the file does not name: 164 reactions and 146 genes.

1. arabinose-5-phosphate isomerase, EC 5.3.1.13
   D-Ribulose 5-phosphate <=> D-Arabinose 5-phosphate  (cytosol)
   Genes: E2348C_3476 or E2348C_2965

2. alpha-amylase
   1,4-alpha-D-glucan => Maltohexaose  (cytosol)
   Genes: E2348C_2045

3. Amylomaltase (maltohexaose), EC 2.4.1.25
   Maltose + Maltohexaose => D-Glucose + Maltoheptaose  (cytosol)
   Genes: E2348C_3661

4. xylose isomerase, EC 5.3.1.5
   D-Glucose <=> D-Fructose  (cytosol)
   Genes: E2348C_3817

5. hexokinase (D-fructose:ATP), EC 2.7.1.1, 2.7.1.4
   D-Fructose + ATP => D-Fructose 6-phosphate + ADP + H+  (cytosol)
   Genes: E2348C_0330

6. Allulose 6-phosphate epimerase, EC 5.1.3, 5.1.3.-
   Allulose 6-phosphate <=> D-Fructose 6-phosphate  (cytosol)
   Genes: E2348C_4414

7. D-fructose 6-phosphate phosphatase
   H2O + D-Fructose 6-phosphate => D-Fructose + Phosphate  (cytosol)
   Genes: E2348C_0773

8. mannitol-1-phosphate 5-dehydrogenase, EC 1.1.1.17
   D-Mannitol 1-phosphate + NAD+ <=> D-Fructose 6-phosphate + H+ + NADH  (cytosol)
   Genes: E2348C_3846

9. mannose-6-phosphate isomerase, EC 5.3.1.8
   D-Mannose 6-phosphate <=> D-Fructose 6-phosphate  (cytosol)
   Genes: E2348C_1698

10. Maltodextrin glucosidase (maltoheptaose), EC 3.2.1.20
   H2O + Maltoheptaose => Maltohexaose + D-Glucose  (cytosol)
   Genes: E2348C_0338

11. Maltodextrin glucosidase (maltohexaose), EC 3.2.1.20
   H2O + Maltohexaose => Maltopentaose + D-Glucose  (cytosol)
   Genes: E2348C_0338

12. Amylomaltase (maltopentaose), EC 2.4.1.25
   Maltopentaose + Maltose => Maltohexaose + D-Glucose  (cytosol)
   Genes: E2348C_3661

13. Maltodextrin phosphorylase (maltohexaose), EC 2.4.1.1
   Maltohexaose + Phosphate <=> Maltopentaose + D-Glucose 1-phosphate  (cytosol)
   Genes: E2348C_3662

14. Maltodextrin phosphorylase (maltopentaose), EC 2.4.1.1
   Maltopentaose + Phosphate <=> D-Glucose 1-phosphate + Maltotetraose  (cytosol)
   Genes: E2348C_3662

15. Maltodextrin phosphorylase (maltoheptaose), EC 2.4.1.1
   Maltoheptaose + Phosphate <=> Maltohexaose + D-Glucose 1-phosphate  (cytosol)
   Genes: E2348C_3662

16. phosphoglucomutase, EC 5.4.2.2, 5.4.2.5, 5.4.2.8
   D-Glucose 1-phosphate <=> D-Glucose 6-phosphate  (cytosol)
   Genes: E2348C_2958 or E2348C_0580

17. alpha,alpha-trehalose-phosphate synthase (UDP-forming), EC 2.4.1.15
   UDPglucose + D-Glucose 6-phosphate => UDP + alpha,alpha'-Trehalose 6-phosphate + H+  (cytosol)
   Genes: E2348C_2017

18. trehalose-6-phosphate hydrolase, EC 3.2.1.122, 3.2.1.93
   H2O + alpha,alpha'-Trehalose 6-phosphate => D-Glucose 6-phosphate + D-Glucose  (cytosol)
   Genes: E2348C_4565

19. trehalose-phosphatase, EC 3.1.3.12
   H2O + alpha,alpha'-Trehalose 6-phosphate => Trehalose + Phosphate  (cytosol)
   Genes: E2348C_2018

20. alpha,alpha-trehalase, EC 3.2.1.28
   H2O + Trehalose => 2 D-Glucose  (cytosol)
   Genes: E2348C_3761

21. UDPglucose--hexose-1-phosphate uridylyltransferase, EC 2.7.7.12
   UDPglucose + alpha-D-Galactose 1-phosphate <=> UDPgalactose + D-Glucose 1-phosphate  (cytosol)
   Genes: E2348C_0635

22. UDPglucose 4-epimerase, EC 5.1.3.2
   UDPglucose <=> UDPgalactose  (cytosol)
   Genes: E2348C_0636

23. Amylomaltase (maltotetraose), EC 2.4.1.25
   Maltotetraose + Maltose => D-Glucose + Maltopentaose  (cytosol)
   Genes: E2348C_3661

24. Maltodextrin glucosidase (maltopentaose), EC 3.2.1.20, 3.2.1.74
   H2O + Maltopentaose => Maltotetraose + D-Glucose  (cytosol)
   Genes: E2348C_0338

25. Maltodextrin glucosidase (maltotetraose)
   H2O + Maltotetraose => D-Glucose + Maltotriose  (cytosol)
   Genes: E2348C_0338

26. Amylomaltase (maltotriose), EC 2.4.1.25
   Maltose + Maltotriose => D-Glucose + Maltotetraose  (cytosol)
   Genes: E2348C_3661

27. Maltodextrin glucosidase (maltotriose), EC 3.2.1.20
   H2O + Maltotriose => D-Glucose + Maltose  (cytosol)
   Genes: E2348C_0338

28. alpha-amylase (periplasm)
   1,4-alpha-D-glucan => Maltohexaose  (periplasm)
   Genes: E2348C_3823

29. Arbutin 6-phosphate glucohydrolase, EC 3.2.1.86
   Arbutin 6-phosphate + H2O => D-Glucose 6-phosphate + Hydroquinone  (cytosol)
   Genes: E2348C_3154

30. acetyl-CoA:acetoacetyl-CoA transferase, EC 2.8.3.8, 2.8.3.9
   Acetyl-CoA + Acetoacetate => Acetate + Acetoacetyl-CoA  (cytosol)
   Genes: E2348C_2366 and E2348C_2367

31. N-acetylmuramate 6-phosphate hydrolase, EC 4.2.1.126
   H2O + N-acetylmuramate 6-phosphate => D-Lactate + N-Acetyl-D-glucosamine 6-phosphate  (cytosol)
   Genes: E2348C_2613

32. N-acetylglucosamine-6-phosphate deacetylase, EC 3.5.1.25
   H2O + N-Acetyl-D-glucosamine 6-phosphate => Acetate + D-Glucosamine 6-phosphate  (cytosol)
   Genes: E2348C_0559

33. glucosamine-6-phosphate deaminase, EC 3.5.99.6
   H2O + D-Glucosamine 6-phosphate => Ammonium + D-Fructose 6-phosphate  (cytosol)
   Genes: E2348C_0560

34. N-acetylmannosamine 6-phosphate epimerase, EC 5.1.3.9
   N-Acetyl-D-mannosamine 6-phosphate <=> N-Acetyl-D-glucosamine 6-phosphate  (cytosol)
   Genes: E2348C_3495

35. N-Acetylneuraminate lyase, EC 4.1.3.3
   N-Acetylneuraminate => Pyruvate + N-Acetyl-D-mannosamine  (cytosol)
   Genes: E2348C_3497

36. N-acetyl-D-mannosamine kinase, EC 2.7.1.60
   N-Acetyl-D-mannosamine + ATP => H+ + N-Acetyl-D-mannosamine 6-phosphate + ADP  (cytosol)
   Genes: E2348C_3494

37. 2-dehydro-3-deoxy-6-phosphogalactonate aldolase, EC 4.1.2.21, 4.1.2.55
   2-Dehydro-3-deoxy-D-galactonate 6-phosphate <=> Pyruvate + Glyceraldehyde 3-phosphate  (cytosol)
   Genes: E2348C_4004

38. Tagatose-bisphosphate aldolase, EC 4.1.2.40
   D-Tagatose 1,6-biphosphate <=> Dihydroxyacetone phosphate + Glyceraldehyde 3-phosphate  (cytosol)
   Genes: (E2348C_3416 and E2348C_3423) or (E2348C_2240 and E2348C_2241)

39. L-fuculose 1-phosphate aldolase, EC 4.1.2.17
   L-Fuculose 1-phosphate <=> Dihydroxyacetone phosphate + L-Lactaldehyde  (cytosol)
   Genes: E2348C_3004 or E2348C_3067

40. glycerol-3-phosphate dehydrogenase (NADP), EC 1.1.1.94
   NADP+ + Glycerol 3-phosphate <=> Dihydroxyacetone phosphate + H+ + NADPH  (cytosol)
   Genes: E2348C_3857

41. Rhamnulose-1-phosphate aldolase, EC 4.1.2.19
   L-Rhamnulose 1-phosphate <=> Dihydroxyacetone phosphate + L-Lactaldehyde  (cytosol)
   Genes: E2348C_4207

42. lactaldehyde dehydrogenase, EC 1.2.1.22
   H2O + L-Lactaldehyde + NAD+ => 2 H+ + L-Lactate + NADH  (cytosol)
   Genes: E2348C_1553

43. lacaldehyde reductase (S-propane-1,2-diol forming), EC 1.1.1.77
   H+ + NADH + L-Lactaldehyde <=> (S)-Propane-1,2-diol + NAD+  (cytosol)
   Genes: E2348C_3066

44. Propanediol dehydratase, EC 4.2.1.28
   (S)-Propane-1,2-diol => Propanal + H2O  (cytosol)
   Genes: E2348C_2133 and E2348C_2132 and E2348C_2134

45. aldehyde dehydrogenase (propanal, NADP)
   NADP+ + H2O + Propanal => Propionate (n-C3:0) + 2 H+ + NADPH  (cytosol)
   Genes: E2348C_3837

46. acetate-CoA ligase (ADP-forming), EC 6.2.1.13
   Propionate (n-C3:0) + CoA + ATP => ADP + Phosphate + Propanoyl-CoA  (cytosol)
   Genes: E2348C_4392

47. 2-methylcitrate synthase, EC 2.3.3.5
   H2O + Oxaloacetate + Propanoyl-CoA => H+ + CoA + 2-Methylcitrate  (cytosol)
   Genes: E2348C_0292

48. 2-methylcitrate dehydratase, EC 4.2.1.79
   2-Methylcitrate => H2O + cis-2-Methylaconitate  (cytosol)
   Genes: E2348C_0293

49. 2-methylisocitrate dehydratase, EC 4.2.1.99
   H2O + cis-2-Methylaconitate <=> methylisocitrate  (cytosol)
   Genes: E2348C_0121

50. methylisocitrate lyase, EC 4.1.3.30
   methylisocitrate <=> Pyruvate + Succinate  (cytosol)
   Genes: E2348C_0291

51. Propanoyl-CoA: succinate CoA-transferase, EC 2.8.3.1
   Propanoyl-CoA + Succinate => Propionate (n-C3:0) + Succinyl-CoA  (cytosol)
   Genes: scpC

52. Propionate kinase, EC 2.7.2.15
   ADP + Propanoyl phosphate <=> Propionate (n-C3:0) + ATP  (cytosol)
   Genes: E2348C_3405

53. Methylmalonyl-CoA mutase
   Succinyl-CoA => (S)-Methylmalonyl-CoA  (cytosol)
   Genes: scpC

54. Methylmalonyl CoA mutase, EC 5.4.99.2
   Succinyl-CoA => R Methylmalonyl CoA  (cytosol)
   Genes: scpC

55. Phosphate acetyltransferase, EC 2.3.1.222, 2.3.1.8
   Propanoyl-CoA + Phosphate => CoA + Propanoyl phosphate  (cytosol)
   Genes: E2348C_2437

56. S-Propane-1,2-diol facilitated transport
   (S)-Propane-1,2-diol [extracellular space] <=> (S)-Propane-1,2-diol [cytosol]
   Genes: E2348C_2129

57. adenosine hydrolase, EC 3.2.2.1, 3.2.2.7, 3.2.2.8
   H2O + Adenosine => Adenine + D-Ribose  (cytosol)
   Genes: E2348C_0030

58. ribokinase, EC 2.7.1.15
   D-Ribose + ATP => alpha-D-Ribose 5-phosphate + ADP + H+  (cytosol)
   Genes: E2348C_4062

59. phosphopentomutase, EC 5.4.2, 5.4.2.2, 5.4.2.7
   alpha-D-Ribose 1-phosphate <=> alpha-D-Ribose 5-phosphate  (cytosol)
   Genes: E2348C_3624 or E2348C_4681

60. ribose 5-phosphate phosphatase
   H2O + alpha-D-Ribose 5-phosphate => Phosphate + D-Ribose  (cytosol)
   Genes: E2348C_0773

61. alcohol dehydrogenase (glycerol), EC 1.1.1.21, 1.1.1.72
   D-Glyceraldehyde + H+ + NADH <=> Glycerol + NAD+  (cytosol)
   Genes: E2348C_0303

62. Glycerol dehydrogenase, EC 1.1.1.6
   Glycerol + NAD+ => H+ + NADH + Dihydroxyacetone  (cytosol)
   Genes: E2348C_4258

63. Dihydroxyacetone phosphotransferase, EC 2.7.1.121
   Dihydroxyacetone + Phosphoenolpyruvate => Dihydroxyacetone phosphate + Pyruvate  (cytosol)
   Genes: E2348C_1324 and E2348C_1323 and E2348C_1322 and E2348C_2601 and E2348C_2602

64. glycerol kinase, EC 2.7.1.30
   Glycerol + ATP => ADP + H+ + Glycerol 3-phosphate  (cytosol)
   Genes: E2348C_4230

65. glycerol-3-phosphatase, EC 3.1.3.2, 3.1.3.21
   H2O + Glycerol 3-phosphate => Glycerol + Phosphate  (cytosol)
   Genes: E2348C_0773

66. aldehyde dehydrogenase (butanal, NAD)
   Butanal + H2O + NAD+ => 2 H+ + Butyrate (n-C4:0) + NADH  (cytosol)

67. Acetyl-CoA:butyrate-CoA transferase, EC 2.8.3.8
   Acetyl-CoA + Butyrate (n-C4:0) => Acetate + Butanoyl-CoA  (cytosol)
   Genes: E2348C_2366 and E2348C_2367

68. Allose kinase, EC 2.7.1.55
   D-Allose + ATP => ADP + H+ + D-Allose 6-phosphate  (cytosol)
   Genes: E2348C_4413

69. Allose 6-phosphate isomerase, EC 5.3.1.6
   D-Allose 6-phosphate <=> Allulose 6-phosphate  (cytosol)
   Genes: E2348C_4419

70. allantoate amidohydrolase, EC 3.5.3.9
   Allantoate + 2 H+ + 2 H2O => 2 Ammonium + CO2 + (-)-Ureidoglycolate  (cytosol)
   Genes: E2348C_0449

71. ureidoglycolate dehydrogenase, EC 1.1.1.154, 1.1.1.350
   (-)-Ureidoglycolate + NAD+ => Oxalureate + H+ + NADH  (cytosol)
   Genes: E2348C_0450

72. altronate hydrolase, EC 4.2.1.7
   D-Altronate => H2O + 2-Dehydro-3-deoxy-D-gluconate  (cytosol)
   Genes: E2348C_3384

73. 2-dehydro-3-deoxygluconokinase, EC 2.7.1.178, 2.7.1.45
   2-Dehydro-3-deoxy-D-gluconate + ATP => ADP + 2-Dehydro-3-deoxy-D-gluconate 6-phosphate + H+  (cytosol)
   Genes: E2348C_3768

74. L-arabinose isomerase, EC 5.3.1.4, 5.3.1.5
   L-Arabinose <=> L-Ribulose  (cytosol)
   Genes: E2348C_0063

75. L-ribulokinase (L-ribulose), EC 2.7.1.16
   L-Ribulose + ATP => ADP + H+ + L-Ribulose 5-phosphate  (cytosol)
   Genes: E2348C_0064

76. L-ribulose-phosphate 4-epimerase, EC 5.1.3.4
   L-Ribulose 5-phosphate <=> D-Xylulose 5-phosphate  (cytosol)
   Genes: E2348C_4521 or E2348C_3836 or E2348C_0062

77. L-ascorbate 6-phosphate lactonase, EC 3.1.1, 3.1.1.-
   H2O + L-ascorbate-6-phosphate => 3-keto-L-gulonate-6-phosphate + H+  (cytosol)
   Genes: E2348C_4515

78. 3-keto-L-gulonate 6-phosphate decarboxylase, EC 4.1.1.85
   3-keto-L-gulonate-6-phosphate + H+ => L-Xylulose 5-phosphate + CO2  (cytosol)
   Genes: E2348C_4519 or E2348C_3834

79. L-xylulose 5-phosphate 3-epimerase, EC 5.-.-.-, 5.1.3.22
   L-Xylulose 5-phosphate => L-Ribulose 5-phosphate  (cytosol)
   Genes: E2348C_4520

80. Cytidine hydrolase, EC 3.2.2.3, 3.2.2.8
   H2O + Cytidine => Cytosine + D-Ribose  (cytosol)
   Genes: E2348C_2308 or E2348C_0544 or E2348C_0030

81. 2,3-diaminopropionate amonnia lyase, EC 4.3.1.15
   H2O + 2,3-diaminopropionate => 2 Ammonium + Pyruvate  (cytosol)
   Genes: E2348C_3123

82. diacetylchitobiose-6-phosphate hydrolase
   H2O + diacetylchitobiose-6-phosphate => N-Acetyl-D-glucosamine 6-phosphate + N-Acetyl-D-glucosamine  (cytosol)
   Genes: E2348C_1862

83. 2-dehydro-3-deoxygalactonokinase, EC 2.7.1.178, 2.7.1.58
   2-Dehydro-3-deoxy-D-galactonate + ATP => 2-Dehydro-3-deoxy-D-galactonate 6-phosphate + ADP + H+  (cytosol)
   Genes: E2348C_4005

84. dihydropteridine reductase, EC 1.5.1.34
   3 H+ + 6,7-Dihydropteridine + NADPH <=> 5,6,7,8-tetrahydropteridine + NADP+  (cytosol)
   Genes: E2348C_0478 Closed in the default model.

85. dihydropteridine reductase (NADH), EC 1.5.1.34
   3 H+ + 6,7-Dihydropteridine + NADH <=> 5,6,7,8-tetrahydropteridine + NAD+  (cytosol)
   Genes: E2348C_0478 Closed in the default model.

86. 2,5-diketo-D-gluconate reductase
   2,5-diketo-D-gluconate + H+ + NADPH => NADP+ + 2-Dehydro-L-gulonate  (cytosol)
   Genes: E2348C_0207 or E2348C_3298

87. 2-Dehydro-L-gulonate reductase to gluconate (NADH)
   H+ + 2-Dehydro-L-gulonate + NADH => D-Gluconate + NAD+  (cytosol)
   Genes: E2348C_3805

88. gluconokinase, EC 2.7.1.12
   D-Gluconate + ATP => 6-Phospho-D-gluconate + ADP + H+  (cytosol)
   Genes: E2348C_3682

89. 2-Dehydro-L-gulonate reductase to gluconate (NADPH)
   H+ + NADPH + 2-Dehydro-L-gulonate => D-Gluconate + NADP+  (cytosol)
   Genes: E2348C_3805

90. 2-dehydro-L-gulonate reductase (NADH)
   H+ + NADH + 2-Dehydro-L-gulonate => NAD+ + L-Idonate  (cytosol)
   Genes: E2348C_3805

91. 2-dehydro-L-gulonate reductase (NADPH)
   H+ + NADPH + 2-Dehydro-L-gulonate => NADP+ + L-Idonate  (cytosol)
   Genes: E2348C_3805

92. 2,5-diketo-D-gluconate reductase (NADH)
   2,5-diketo-D-gluconate + H+ + NADH => 5-Dehydro-D-gluconate + NAD+  (cytosol)
   Genes: E2348C_3805

93. 2,5-diketo-D-gluconate reductase (NADPH), EC 1.1.1, 1.1.1.215
   2,5-diketo-D-gluconate + H+ + NADPH => NADP+ + 5-Dehydro-D-gluconate  (cytosol)
   Genes: E2348C_3805

94. 2,3 dioxo-L-gulonate reductase, EC 1.1.1.130
   2,3-Dioxo-L-gulonate + H+ + NADH => 3-Dehydro-L-gulonate + NAD+  (cytosol)
   Genes: E2348C_3827

95. 3-keto-L-gulonate kinase, EC 2.7.1.53
   3-Dehydro-L-gulonate + ATP => 3-keto-L-gulonate-6-phosphate + ADP + H+  (cytosol)
   Genes: E2348C_3833

96. D(-)-tartrate dehydratase, EC 4.2.1.81
   D-tartrate => H2O + Oxaloacetate  (cytosol)
   Genes: E2348C_1697

97. L-fucose isomerase, EC 5.3.1.3
   L-Fucose <=> L-fuculose  (cytosol)
   Genes: E2348C_3069

98. L-fuculokinase, EC 2.7.1.51
   L-fuculose + ATP => ADP + H+ + L-Fuculose 1-phosphate  (cytosol)
   Genes: E2348C_3070

99. fructose-1-phosphate kinase, EC 2.7.1.56
   D-Fructose 1-phosphate + ATP => D-Fructose 1,6-bisphosphate + ADP + H+  (cytosol)
   Genes: E2348C_2314

100. glycerol-2-phosphate phosphatase, EC 3.1.3.19
   H2O + Glycerol 2-phosphate => Glycerol + Phosphate  (cytosol)
   Genes: E2348C_2816

101. glycerol 2-phosphate phosphatase (periplasmic), EC 3.1.3.19
   H2O + Glycerol 2-phosphate => Phosphate + Glycerol  (periplasm)
   Genes: E2348C_4379

102. galactarate dehydratase, EC 4.2.1.42
   D-Galactarate => H2O + 5-Dehydro-4-deoxy-D-glucarate  (cytosol)
   Genes: E2348C_3414

103. 5-dehydro-4-deoxyglucarate aldolase, EC 4.1.2.20
   5-Dehydro-4-deoxy-D-glucarate => Pyruvate + 2-Hydroxy-3-oxopropanoate  (cytosol)
   Genes: E2348C_3412

104. hydroxypyruvate isomerase, EC 5.3.1.22
   Hydroxypyruvate <=> 2-Hydroxy-3-oxopropanoate  (cytosol)
   Genes: E2348C_0442

105. tartronate semialdehyde reductase, EC 1.1.1, 1.1.1.60
   H+ + NADH + 2-Hydroxy-3-oxopropanoate <=> (R)-Glycerate + NAD+  (cytosol)
   Genes: E2348C_0443 or E2348C_3411

106. L-galactonate oxidoreductase, EC 1.1.1.
   L-Galactonate + NAD+ => H+ + NADH + D-Tagaturonate  (cytosol)
   Genes: E2348C_4657

107. glucuronate isomerase (D-galacturonate), EC 5.3.1.12
   D-Galacturonate <=> D-Tagaturonate  (cytosol)
   Genes: E2348C_3385

108. tagaturonate reductase, EC 1.1.1.58
   D-Altronate + NAD+ <=> H+ + NADH + D-Tagaturonate  (cytosol)
   Genes: E2348C_1642

109. aldose-1-epimerase, EC 5.1.3.3
   beta D-Galactose => D-Galactose  (periplasm)
   Genes: E2348C_0633

110. a-galactosidase (melibiose), EC 3.2.1.22
   H2O + Melibiose => D-Galactose + D-Glucose  (cytosol)
   Genes: E2348C_4447

111. galactokinase, EC 2.7.1.6
   D-Galactose + ATP <=> alpha-D-Galactose 1-phosphate + ADP + H+  (cytosol)
   Genes: E2348C_2187 or E2348C_0634

112. glucarate dehydratase, EC 4.2.1.40
   D-Glucarate => H2O + 5-Dehydro-4-deoxy-D-glucarate  (cytosol)
   Genes: E2348C_3055 or E2348C_3054

113. Galactitol-1-phosphate dehydrogenase, EC 1.1.1.251, 1.1.1.
   Galactitol 1-phosphate + NAD+ <=> D-Tagatose 6-phosphate + H+ + NADH  (cytosol)
   Genes: E2348C_2236

114. Phosphofructokinase, EC 2.7.1.11, 2.7.1.144, 2.7.1.56
   D-Tagatose 6-phosphate + ATP => H+ + ADP + D-Tagatose 1,6-biphosphate  (cytosol)
   Genes: E2348C_4220

115. glucuronate isomerase (D-glucuronate), EC 5.3.1.12
   D-Glucuronate <=> D-Fructuronate  (cytosol)
   Genes: E2348C_3385

116. Mannonate oxidoreductase, EC 1.1.1.57
   D-Mannonate + NAD+ <=> H+ + D-Fructuronate + NADH  (cytosol)
   Genes: E2348C_4629

117. Hydroxypyruvate reductase (NADH), EC 1.1.1.26, 1.1.1.29, 1.1.1.81
   H+ + Hydroxypyruvate + NADH => (R)-Glycerate + NAD+  (cytosol)
   Genes: E2348C_1123 or E2348C_3805

118. Hydroxypyruvate reductase (NADPH), EC 1.1.1, 1.1.1.79, 1.1.1.81
   H+ + Hydroxypyruvate + NADPH => (R)-Glycerate + NADP+  (cytosol)
   Genes: E2348C_1123 or E2348C_3805

119. Acetyl-CoA:hexanoate-CoA transferase, EC 2.8.3.8
   Acetyl-CoA + Hexanoate (n-C6:0) => Acetate + Hexanoyl-CoA (n-C6:0CoA)  (cytosol)
   Genes: E2348C_2366 and E2348C_2367

120. b-galactosidase, EC 3.2.1.108, 3.2.1.23
   H2O + Lactose => D-Galactose + D-Glucose  (cytosol)
   Genes: E2348C_0299

121. b-galactosidase, EC 3.2.1.108, 3.2.1.23
   Lactose + H2O => D-Galactose + D-Glucose  (periplasm)
   Genes: E2348C_2279

122. Lyxose isomerase, EC 5.3.1.-
   L-Lyxose => L-Xylulose  (cytosol)
   Genes: E2348C_4208

123. L-xylulokinase, EC 2.7.1.53
   ATP + L-Xylulose => L-Xylulose 5-phosphate + ADP + H+  (cytosol)
   Genes: E2348C_0064 or E2348C_3833

124. malate decarboxylating oxidoreductase (decarboxylating), EC 1.1.1.83
   D-Malate + NAD+ => CO2 + Pyruvate + NADH  (cytosol)
   Genes: dmlA

125. D-mannonate hydrolyase, EC 4.2.1.8
   D-Mannonate => 2-Dehydro-3-deoxy-D-gluconate + H2O  (cytosol)
   Genes: E2348C_4628

126. 2-Oxobutanoate formate lyase, EC 2.3.1, 2.3.1.54
   CoA + 2-Oxobutanoate => Formate + Propanoyl-CoA  (cytosol)
   Genes: ((E2348C_0895 and E2348C_3404) and E2348C_2856) or (E2348C_0895 and E2348C_3404)

127. Formyl-CoA Transferase, EC 2.8.3.16
   Formyl-CoA + Oxalate <=> Formate + Oxalyl-CoA  (cytosol)
   Genes: E2348C_2567

128. Oxalyl-CoA decarboxylase, EC 4.1.1.8
   H+ + Oxalyl-CoA => CO2 + Formyl-CoA  (cytosol)
   Genes: E2348C_2566

129. Phosphoglycolate phosphatase, EC 3.1.3.18
   H2O + 2-Phosphoglycolate => Glycolate + Phosphate  (cytosol)
   Genes: E2348C_3629

130. Glycolate oxidase
   Glycolate + Ubiquinone-8 => Ubiquinol-8 + Glyoxylate  (cytosol)
   Genes: E2348C_3259 and E2348C_3257 and E2348C_3258

131. Glycolate oxidase
   Glycolate + Menaquinone 8 => Menaquinol 8 + Glyoxylate  (cytosol)
   Genes: E2348C_3259 and E2348C_3257 and E2348C_3258

132. Glycolate oxidase
   Glycolate + 2-Demethylmenaquinone 8 => Glyoxylate + 2-Demethylmenaquinol 8  (cytosol)
   Genes: E2348C_3259 and E2348C_3257 and E2348C_3258

133. Phytase (periplasm)
   6 H2O + myo-Inositol hexakisphosphate => myo-Inositol + 6 Phosphate  (periplasm)
   Genes: E2348C_0965

134. phosphomannomutase, EC 5.4.2.8
   D-Mannose 1-phosphate <=> D-Mannose 6-phosphate  (cytosol)
   Genes: E2348C_2190

135. mannose 6-phosphate phosphatase
   D-Mannose 6-phosphate + H2O => D-Mannose + Phosphate  (cytosol)
   Genes: E2348C_0773

136. hexokinase (D-mannose:ATP), EC 2.7.1.1, 2.7.1.7
   D-Mannose + ATP => H+ + D-Mannose 6-phosphate + ADP  (cytosol)

137. phosphopentomutase 2 (deoxyribose), EC 5.4.2.7
   2-Deoxy-D-ribose 1-phosphate <=> 2-Deoxy-D-ribose 5-phosphate  (cytosol)
   Genes: E2348C_4681

138. deoxyribose-phosphate aldolase, EC 4.1.2.4
   2-Deoxy-D-ribose 5-phosphate => Acetaldehyde + Glyceraldehyde 3-phosphate  (cytosol)
   Genes: E2348C_4679

139. aldehyde dehydrogenase (acetaldehyde, NADP), EC 1.2.1.-, 1.2.1.4, 1.2.1.5
   H2O + Acetaldehyde + NADP+ => Acetate + 2 H+ + NADPH  (cytosol)
   Genes: E2348C_3837

140. ribose 1-phosphokinase
   alpha-D-Ribose 1-phosphate + ATP => ADP + D-Ribose 1,5-bisphosphate + H+  (cytosol)

141. ribose-1,5-bisphosphokinase, EC 2.7.4.23
   D-Ribose 1,5-bisphosphate + ATP => ADP + 5-Phospho-alpha-D-ribose 1-diphosphate  (cytosol)
   Genes: E2348C_4423

142. ribose 5-phosphate phosphatase
   H2O + alpha-D-Ribose 5-phosphate => D-Ribose + Phosphate  (periplasm)
   Genes: E2348C_4379

143. L-rhamnose isomerase, EC 5.3.1.14
   L-Rhamnose <=> L-Rhamnulose  (cytosol)
   Genes: E2348C_4208

144. rhamnulokinase, EC 2.7.1.5
   ATP + L-Rhamnulose => L-Rhamnulose 1-phosphate + ADP + H+  (cytosol)
   Genes: E2348C_4209

145. L(+)-tartrate dehydratase, EC 4.2.1.32
   L-tartrate => Oxaloacetate + H2O  (cytosol)
   Genes: E2348C_3354 and E2348C_3355

146. Taurine dioxygenase, EC 1.14.11.17
   2-Oxoglutarate + Taurine + O2 => H+ + Aminoacetaldehyde + Succinate + Sulfite + CO2  (cytosol)
   Genes: E2348C_0308

147. alpha,alpha-trehalase (periplasm), EC 3.2.1.28
   H2O + Trehalose => 2 D-Glucose  (periplasm)
   Genes: E2348C_1321

148. UDP-N-acetyl-D-galactosamine pyrophosphohydrolase (periplasm), EC 3.6.1.45
   UDP-N-acetyl-D-galactosamine + H2O => N-Acetyl-D-galactosamine 1-phosphate + UMP + 2 H+  (periplasm)
   Genes: E2348C_0415

149. N-acetyl-D-galactosamine 1-phosphatase (periplasm), EC 3.1.3.10
   H2O + N-Acetyl-D-galactosamine 1-phosphate => N-Acetyl-D-galactosamine + Phosphate  (periplasm)

150. UDP-N-acetyl-D-glucosamine pyrophosphohydrolase (periplasm), EC 3.6.1.45
   H2O + UDP-N-acetyl-D-glucosamine => N-Acetyl-D-glucosamine 1-phosphate + UMP + 2 H+  (periplasm)
   Genes: E2348C_0415

151. N-acetyl-D-glucosamine 1-phosphatase (periplasm), EC 3.1.3.10
   N-Acetyl-D-glucosamine 1-phosphate + H2O => Phosphate + N-Acetyl-D-glucosamine  (periplasm)

152. UDPgalactose pyrophosphohydrolase, EC 3.6.1.45
   H2O + UDPgalactose => alpha-D-Galactose 1-phosphate + UMP + 2 H+  (periplasm)
   Genes: E2348C_0415

153. D-galactose 1-phosphatase, EC 3.1.3.94
   H2O + alpha-D-Galactose 1-phosphate => Phosphate + D-Galactose  (periplasm)
   Genes: E2348C_1052

154. UDPglucose pyrophosphohydrolase, EC 3.6.1.45, 3.6.1.8, 3.6.1.9
   H2O + UDPglucose => D-Glucose 1-phosphate + UMP + 2 H+  (periplasm)
   Genes: E2348C_0415

155. UDP-D-glucuronate pyrophosphohydrolase (periplasm)
   H2O + UDP-D-glucuronate => UMP + 2 H+ + D-Glucuronate 1-phosphate  (periplasm)
   Genes: E2348C_0415

156. Glucuronate 1-phosphate phosphatase (periplasm)
   D-Glucuronate 1-phosphate + H2O => Phosphate + D-Glucuronate  (periplasm)

157. Uridine hydrolase, EC 3.2.2.3
   H2O + Uridine => Uracil + D-Ribose  (cytosol)
   Genes: E2348C_2308 or E2348C_0544 or E2348C_0030

158. xylose isomerase, EC 5.3.1.5
   D-Xylose <=> D-Xylulose  (cytosol)
   Genes: E2348C_3817

159. xylulokinase, EC 2.7.1.17
   D-Xylulose + ATP => D-Xylulose 5-phosphate + ADP + H+  (cytosol)
   Genes: E2348C_0064 or E2348C_3816

160. D Tagatose 1 phosphate kinase
   D-Tagatose-1-phosphate + ATP => H+ + ADP + D-Tagatose 1,6-biphosphate  (cytosol)
   Genes: E2348C_1852

161. chitobiose-6-phosphate hydrolase
   H2O + chitobiose-6-phosphate => N-Acetyl-D-glucosamine 6-phosphate + N-Acetyl-D-glucosamine  (cytosol)
   Genes: E2348C_1862 Closed in the default model.

162. sucrose hydrolase, EC 2.4.1.10, 2.4.1.4, 2.4.1.9
   H2O + Sucrose => D-Glucose + D-Fructose  (cytosol)
   Genes: E2348C_2556

163. L-fucose isomerase, EC 5.3.1.3
   D-Arabinose <=> D-Ribulose  (cytosol)
   Genes: E2348C_3069

164. Galactosamine-6-phosphate isomerase
   N Acetyl D galactosamine 6 phosphate => D-Tagatose 6-phosphate  (cytosol)
   Genes: E2348C_3427

Subsystem: Alternate Carbon Metabolism